One subsystem of Bradyrhizobium japonicum (jmcamza/biotech-strains-gems), a genome-scale metabolic model of Bradyrhizobium japonicum: 8 reactions and 10 genes.
The model file names no subsystems; reactions are grouped by the subsystem or pathway that their identifiers have in BiGG, VMH, KEGG or MetaCyc, so a group may be only a fragment of its pathway.

- Isocitrate -> Glyoxylate + Succinate in the cytosol. Isocitrate lyase (EC 4.1.3.1), encoded by WP_039228499.1.
- Acetyl-CoA + Glyoxylate + H2O -> Coenzyme A + H+ + L-Malate in the cytosol. Malate synthase (EC 2.3.3.9), encoded by WP_014498194.1.
- L-Malate + Nicotinamide adenine dinucleotide -> CO2 + Nicotinamide adenine dinucleotide - reduced + Pyruvate in the cytosol. Malic enzyme (NAD) (EC 1.1.1.39), encoded by WP_080593857.1.
- L-Malate + Nicotinamide adenine dinucleotide phosphate -> CO2 + Nicotinamide adenine dinucleotide phosphate - reduced + Pyruvate in the cytosol. Malic enzyme (NADP) (EC 1.1.1.40), encoded by WP_014495733.1.
- H2O + Diphosphate -> H+ + 2 Phosphate in the cytosol. Inorganic diphosphatase (EC 3.6.1.1), encoded by ppa or WP_014493256.1 or surE or WP_014495932.1.
- H2O + Inorganic triphosphate -> H+ + Phosphate + Diphosphate in the cytosol. Inorganic triphosphatase (EC 3.6.1.25), encoded by surE or WP_014495932.1.
- CO2 + H2O + Phosphoenolpyruvate -> H+ + Oxaloacetate + Phosphate in the cytosol. Phosphoenolpyruvate carboxylase (EC 4.1.1.31), encoded by WP_014496866.1.
- ATP + Oxaloacetate -> ADP + CO2 + Phosphoenolpyruvate in the cytosol. Phosphoenolpyruvate carboxykinase (EC 4.1.1.49), encoded by WP_014498541.1.

Genes: WP_039228499.1, WP_014498194.1, WP_080593857.1, WP_014495733.1, ppa, WP_014493256.1, surE, WP_014495932.1, WP_014496866.1, WP_014498541.1

Subsystem: Anaplerotic Reactions